A KEGG organism pathway
Organism: Sphingopyxis macrogoltabida EY-1 (Prokaryotes > Bacteria > Alphaproteobacteria > Sphingopyxis)
Projected from a reference pathway through KEGG orthologs, so not all of it need apply to this organism.

[Reactions]
- Chloroacetaldehyde => Chloroacetic acid. Chloroacetaldehyde + NAD+ + H2O <=> Chloroacetic acid + NADH + H+ (R05286, EC 1.2.1.3). Catalysed by aldehyde dehydrogenase (NAD+): AN936_08155, AN936_08315, AN936_13240, AN936_13265, AN936_15245, AN936_16320.
- Chloroacetic acid => Glycolate. Chloroacetic acid + H2O <=> Glycolate + Hydrochloric acid (R05287, EC 3.8.1.3). Catalysed by haloacetate dehalogenase: AN936_14065.
- trans-3-Chloro-2-propene-1-ol => trans-3-Chloroallyl aldehyde. trans-3-Chloro-2-propene-1-ol + NAD+ <=> trans-3-Chloroallyl aldehyde + NADH + H+ (R05233, EC 1.1.1.1). Catalysed by S-(hydroxymethyl)glutathione dehydrogenase / alcohol dehydrogenase: AN936_04985, AN936_16095, AN936_17520, AN936_19255.
- trans-3-Chloroallyl aldehyde => trans-3-Chloroacrylic acid. trans-3-Chloroallyl aldehyde + H2O <=> trans-3-Chloroacrylic acid + 2 H+ (R05237, EC 1.2.1.3). Catalysed by aldehyde dehydrogenase (NAD+): AN936_08155, AN936_08315, AN936_13240, AN936_13265, AN936_15245, AN936_16320.
- cis-3-Chloro-2-propene-1-ol => cis-3-Chloroallyl aldehyde. cis-3-Chloro-2-propene-1-ol + NAD+ <=> cis-3-Chloroallyl aldehyde + NADH + H+ (R05234, EC 1.1.1.1). Catalysed by S-(hydroxymethyl)glutathione dehydrogenase / alcohol dehydrogenase: AN936_04985, AN936_16095, AN936_17520, AN936_19255.
- cis-3-Chloroallyl aldehyde => cis-3-Chloroacrylic acid. cis-3-Chloroallyl aldehyde + H2O <=> cis-3-Chloroacrylic acid + 2 H+ (R05238, EC 1.2.1.3). Catalysed by aldehyde dehydrogenase (NAD+): AN936_08155, AN936_08315, AN936_13240, AN936_13265, AN936_15245, AN936_16320.

This pathway is Chloroalkane and chloroalkene degradation - Sphingopyxis macrogoltabida EY-1.
KEGG pathway smag00625
Class: Metabolism > Xenobiotics biodegradation and metabolism
